A KEGG organism pathway
Organism: Paenibacillus sp. FSL R5-0912 (Prokaryotes > Bacteria > Bacilli > Paenibacillus)
Derived from the reference map by orthology, which does not show that the pathway is active here.

## Genes
- R50912_02405: glucosylceramidase [K01201; EC 3.2.1.45]
- R50912_13695: glucosylceramidase [K01201; EC 3.2.1.45]
- R50912_23560: glycosyl hydrolase [K01201; EC 3.2.1.45]
- R50912_05545: histidine ammonia-lyase [K01745; EC 4.3.1.3]

The pathway described above: Cornified envelope formation - Paenibacillus sp. FSL R5-0912
KEGG pathway paeq04382
Class: Organismal Systems > Development and regeneration
